One subsystem of Lactococcus lactis subsp. lactis Il1403 (ModelSEED/ProjectNotebooks), a genome-scale metabolic model of Lactococcus lactis subsp. lactis Il1403: 8 reactions and 7 genes.
The model file names no subsystems; reactions are grouped by the subsystem or pathway that their identifiers have in BiGG, VMH, KEGG or MetaCyc, so a group may be only a fragment of its pathway.

1. 1-(5-Phospho-D-ribosyl)-ATP:pyrophosphate phosphoribosyl-transferase, EC 2.4.2.17
   Phosphoribosyl-ATP + PPi ⇌ PRPP + ATP  (cytosol)
   Genes: peg_1243

2. Phosphoribosyl-ATP pyrophosphohydrolase, EC 3.6.1.31
   Phosphoribosyl-ATP + H2O → PPi + Phosphoribosyl-AMP  (cytosol)
   Genes: peg_1250

3. 1-(5-phospho-D-ribosyl)-AMP 1,6-hydrolase, EC 3.5.4.19
   H2O + Phosphoribosyl-AMP → phosphoribosylformiminoaicar-phosphate  (cytosol)
   Genes: peg_1250

4. N-(5'-Phospho-D-ribosylformimino)-5-amino-1-, EC 5.3.1.16
   phosphoribosylformiminoaicar-phosphate → phosphoribulosylformimino-AICAR-phosphate  (cytosol)
   Genes: peg_1248

5. Imidazole-glycerol-3-phosphate synthase, EC 2.4.2.-, 4.1.3.-, 4.3.2.10
   L-Glutamate + D-erythro-imidazol-glycerol-phosphate + H+ + AICAR ⇌ phosphoribulosylformimino-AICAR-phosphate + L-Glutamine  (cytosol)
   Genes: peg_1247

6. 5-Amino-2-oxopentanoate:2-oxoglutarate aminotransferase, EC 2.6.1.9
   L-histidinol-phosphate + 2-Oxoglutarate ⇌ imidazole acetol-phosphate + L-Glutamate  (cytosol)
   Genes: peg_1241

7. D-erythro-1-(Imidazol-4-yl)glycerol 3-phosphate hydro-lyase, EC 4.2.1.19
   D-erythro-imidazol-glycerol-phosphate → imidazole acetol-phosphate + H2O  (cytosol)
   Genes: peg_1245

8. L-Histidinol-phosphate phosphohydrolase, EC 3.1.3.15
   L-histidinol-phosphate + H2O → L-Histidinol + H+ + Phosphate  (cytosol)
   Genes: peg_1251

Genes: peg_1248, peg_1243, peg_1250, peg_1241, peg_1245, peg_1251, peg_1247

Subsystem: Histidine metabolism